Lactobacillus sp. UMNPBX7 (Tjmoutinho/Lactobacillus), a genome-scale metabolic model of Lactobacillus sp. UMNPBX7: subsystems with one or two reactions
The model file names no subsystems; reactions are grouped by the subsystem or pathway that their identifiers have in BiGG, VMH, KEGG or MetaCyc, so a group may be only a fragment of its pathway.

Sphingolipid metabolism
1. beta-D-Galactosyl-1,4-beta-D-glucosylceramide galactohydrolase, EC 3.2.1.23
   H2O + LacCer ⇌ Galactose + Glucocerebroside  (cytosol)
   Genes: 2042040_._3_._peg_._305
2. beta-D-Galactosyl-1,4-beta-D-glucosylceramide galactohydrolase, EC 3.2.1.23
   H2O + LacCer ⇌ beta D-Galactose + Glucocerebroside  (cytosol)
   Genes: 2042040_._3_._peg_._305

Biosynthesis of siderophore group nonribosomal peptides
1. Isochorismate pyruvate-hydrolase, EC 3.3.2.1
   H2O + Isochorismate → Pyruvate + 2,3-Dihydroxy-2,3-dihydrobenzoate  (cytosol)
   Genes: 2042040_._3_._peg_._1027

Benzoate degradation
1. (S)-3-Hydroxybutanoyl-CoA:NADP+ oxidoreductase, EC 1.1.1.157
   NADP + (S)-3-Hydroxybutyryl-CoA ⇌ NADPH + H+ + Acetoacetyl-CoA  (cytosol)
   Genes: 2042040_._3_._peg_._1581 or 2042040_._3_._peg_._1581

Limonene and pinene degradation
1. trans-2-Methyl-5-isopropylhexa-2,5-dienal dehydrogenase, EC 1.2.1.-
   H2O + NAD + trans-2-Methyl-5-isopropylhexa-2,5-dienal ⇌ NADH + 2 H+ + trans-2-Methyl-5-isopropylhexa-2,5-dienoic acid  (cytosol)
   Genes: 2042040_._3_._peg_._2030
2. cis-2-Methyl-5-isopropylhexa-2,5-dienal dehydrogenase, EC 1.2.1.-
   H2O + NAD + cis-2-Methyl-5-isopropylhexa-2,5-dienal ⇌ NADH + 2 H+ + cis-2-Methyl-5-isopropylhexa-2,5-dienoic acid  (cytosol)
   Genes: 2042040_._3_._peg_._2030

S-adenosyl-L-methionine cycle I
1. S-ribosylhomocysteine lyase, EC 4.4.1.21
   S-Ribosylhomocysteine → Homocysteine + 4-5-dihydroxy-2-3-pentanedione  (cytosol)
   Genes: 2042040_._3_._peg_._2013

Methane metabolism
1. ATP:D-fructose-6-phosphate 1-phosphotransferase, EC 2.7.1.11
   ATP + D-fructose-6-phosphate ⇌ ADP + H+ + D-fructose-1,6-bisphosphate  (cytosol)
   Genes: 2042040_._3_._peg_._1357 or 2042040_._3_._peg_._1825
2. D-fructose-1,6-bisphosphate D-glyceraldehyde-3-phosphate-lyase (glycerone-phosphate-forming), EC 4.1.2.13
   D-fructose-1,6-bisphosphate ⇌ Glycerone-phosphate + Glyceraldehyde3-phosphate  (cytosol)
   Genes: 2042040_._3_._peg_._834

Citrate cycle (TCA cycle)
1. acetyl-CoA:oxaloacetate C-acetyltransferase [(pro-S)-carboxymethyl-forming, ADP-phosphorylating], EC 2.3.3.8
   ATP + CoA + Citrate ⇌ ADP + Phosphate + Acetyl-CoA + Oxaloacetate  (cytosol)
   Genes: 2042040_._3_._peg_._1417 or 2042040_._3_._peg_._1418
2. (S)-malate hydro-lyase (fumarate-forming), EC 4.2.1.2
   L-Malate ⇌ H2O + Fumarate  (cytosol)
   Genes: 2042040_._3_._peg_._69

(aminomethyl)phosphonate degradation
1. diphosphate phosphohydrolase, EC 3.6.1.1
   H2O + PPi → 2 Phosphate + H+  (cytosol)
   Genes: 2042040_._3_._peg_._1310

Phosphonate and phosphinate metabolism
1. CTP:ethanolamine-phosphate cytidylyltransferase, EC 2.7.7.14
   CTP + Ciliatine ⇌ PPi + H+ + CMPciliatine  (cytosol)
   Genes: 2042040_._3_._peg_._1802

Taurine and hypotaurine metabolism
1. ATP:acetate phosphotransferase, EC 2.7.2.1, 2.7.2.15
   ATP + Acetate ⇌ ADP + Acetylphosphate  (cytosol)
   Genes: 2042040_._3_._peg_._1705
2. acetyl-CoA:phosphate acetyltransferase, EC 2.3.1.8
   Phosphate + Acetyl-CoA ⇌ CoA + Acetylphosphate  (cytosol)
   Genes: 2042040_._3_._peg_._699

Inositol phosphate metabolism
1. 1D-myo-Inositol 1-phosphate phosphohydrolase, EC 3.1.3.25
   H2O + Inositol 1-phosphate → Phosphate + L-Inositol  (cytosol)
   Genes: 2042040_._3_._peg_._102
2. 1D-myo-Inositol 4-phosphate phosphohydrolase, EC 3.1.3.25
   H2O + Inositol 4-phosphate → Phosphate + L-Inositol  (cytosol)
   Genes: 2042040_._3_._peg_._102

pyruvate fermentation to opines
1. N-(D-1-carboxyethyl)-beta-alanine:NAD+ oxidoreductase (beta-alanine-forming), EC 1.5.1.26
   H2O + NAD + beta-Alanopine ⇌ NADH + Pyruvate + H+ + beta-Alanine  (cytosol)
   Genes: 2042040_._3_._peg_._1325

L-proline biosynthesis II (from arginine)
1. L-Citrulline N5-carbamoyldihydrolase, EC 3.5.1.20
   H2O + 2 H+ + Citrulline ⇌ CO2 + NH3 + Ornithine  (cytosol)
   Genes: 2042040_._3_._peg_._1632

Steroid biosynthesis
1. rxn07312, EC 2.1.1.41
   S-Adenosyl-L-methionine + Cycloartenol ⇌ S-Adenosyl-homocysteine + H+ + 24-Methylenecycloartanol  (cytosol)
   Genes: 2042040_._3_._peg_._1326
2. S-Adenosyl-L-methionine:zymosterol C-methyltransferase, EC 2.1.1.41
   S-Adenosyl-L-methionine + Zymosterol ⇌ S-Adenosyl-homocysteine + H+ + Fecosterol  (cytosol)
   Genes: 2042040_._3_._peg_._1326

fructan biosynthesis
1. sucrose:sucrose 1'-beta-D-fructosyltransferase, EC 2.4.1.99
   2 Sucrose ⇌ D-Glucose + 1F-beta-D-Fructosylsucrose  (cytosol)
   Genes: 2042040_._3_._peg_._1210 or 2042040_._3_._peg_._1943

glycerol degradation I
1. glycerol transport in/out via diffusion reversible
   Glycerol [cytosol] ⇌ Glycerol [extracellular]
   Genes: 2042040_._3_._peg_._1601

citrate lyase activation
1. ATP:3'-dephospho-CoA 5-triphosphoribosyltransferase, EC 2.4.2.52, 2.7.8.25
   ATP + Dephospho-CoA ⇌ Adenine + 2'-(5''-triphosphoribosyl)-3'-dephospho-CoA  (cytosol)
   Genes: 2042040_._3_._peg_._1990

Clavulanic acid biosynthesis
1. rxn03762, EC 2.5.1.66
   L-Arginine + Glyceraldehyde3-phosphate ⇌ Phosphate + H+ + L-N2-(2-Carboxyethyl)arginine  (cytosol)
   Genes: 2042040_._3_._peg_._2004 or 2042040_._3_._peg_._825

Carbon fixation in photosynthetic organisms
1. Sedoheptulose 1,7-bisphosphate D-glyceraldehyde-3-phosphate-lyase, EC 4.1.2.-, 4.1.2.13
   Sedoheptulose 1,7-bisphosphate ⇌ Glycerone-phosphate + D-Erythrose4-phosphate  (cytosol)
   Genes: 2042040_._3_._peg_._834
2. D-fructose-6-phosphate D-erythrose-4-phosphate-lyase (adding phosphate; acetyl-phosphate-forming), EC 4.1.2.22
   Phosphate + D-fructose-6-phosphate → H2O + Acetylphosphate + D-Erythrose4-phosphate  (cytosol)
   Genes: 2042040_._3_._peg_._609

Aminobenzoate degradation
1. Acylamide aminohydrolase, EC 3.5.1.4
   H2O + Benzamide → NH3 + Benzoate  (cytosol)
   Genes: 2042040_._3_._peg_._2076

acetyl-CoA fermentation to butanoate II
1. (S)-3-Hydroxybutanoyl-CoA:NADP+ oxidoreductase, EC 1.1.1.157, 1.1.1.36
   NADP + 3-Hydroxybutanoyl-CoA ⇌ NADPH + 2 H+ + Acetoacetyl-CoA  (cytosol)
   Genes: 2042040_._3_._peg_._1581

Synthesis and degradation of ketone bodies
1. acetyl-CoA:acetoacetyl-CoA C-acetyltransferase (thioester-hydrolysing, carboxymethyl-forming), EC 2.3.3.10, 4.1.3.5
   H2O + Acetyl-CoA + Acetoacetyl-CoA → CoA + H+ + HMG-CoA  (cytosol)
   Genes: 2042040_._3_._peg_._1680

1,3-propanediol biosynthesis (engineered)
1. D-glucose transport in via proton symport
   D-Glucose [extracellular] + H+ [extracellular] ⇌ D-Glucose [cytosol] + H+ [cytosol]
   Genes: 2042040_._3_._peg_._707

Ether lipid metabolism
1. rxn07261, EC 2.7.8.1
   CMP + 2 H+ + Plasmenylethanolamine ⇌ CDPethanolamine + 1-Alkenyl-2-acylglycerol  (cytosol)
   Genes: 2042040_._3_._peg_._778
2. CDPethanolamine:1-alkyl-2-acylglycerol ethanolaminephosphotransferase, EC 2.7.8.1
   CDPethanolamine + 1-Alkyl-2-acylglycerol ⇌ CMP + 2 H+ + 1-Alkyl-2-acylglycerophosphoethanolamine  (cytosol)
   Genes: 2042040_._3_._peg_._778

Lipoic acid metabolism
1. ATP:lipoate adenylyltransferase, EC 2.7.7.63
   ATP + Lipoate ⇌ PPi + Lipoyl-AMP  (cytosol)
   Genes: 2042040_._3_._peg_._601

succinoglycan biosynthesis
1. UDP galactose:undecaprenyl-phosphate galactose phosphotransferase, EC 2.7.8.6
   UDP-galactose + Undecaprenylphosphate ⇌ UMP + alpha-D-Galactosyl-diphosphoundecaprenol  (cytosol)
   Genes: 2042040_._3_._peg_._987

Polycyclic aromatic hydrocarbon degradation
1. rxn03921, EC 1.2.1.-
   H2O + NAD + 1-Hydroxy-2-naphthaldehyde ⇌ NADH + 2 H+ + 1-Hydroxy-2-naphthoate  (cytosol)
   Genes: 2042040_._3_._peg_._2030
2. 2-formylbenzoate:NAD+ oxidoreductase, EC 1.2.1.78
   H2O + NAD + o-Formylbenzoic acid ⇌ NADH + 2 H+ + Phthalate  (cytosol)
   Genes: 2042040_._3_._peg_._2030

Lysine degradation
1. 6-Amino-2-oxohexanoate cyclation
   2-Oxo-6-aminocaproate → H2O + H+ + delta1-Piperideine-2-carboxylate  (cytosol)
2. N2-(D-1-carboxylethyl)-L-lysine:NADP+ oxidoreductase (L-lysine-forming), EC 1.5.1.16
   H2O + NADP + Lysopine ⇌ NADPH + Pyruvate + L-Lysine + H+  (cytosol)
   Genes: 2042040_._3_._peg_._1154 or 2042040_._3_._peg_._2073

Chloroalkane and chloroalkene degradation
1. trans-3-Chloro-2-propene-1-ol:NAD+ oxidoreductase, EC 1.1.1.1
   NAD + trans-3-Chloro-2-propene-1-ol ⇌ NADH + H+ + 3-Chloroallyl aldehyde  (cytosol)
   Genes: 2042040_._3_._peg_._105 or 2042040_._3_._peg_._44 or 2042040_._3_._peg_._64
2. cis-3-Chloro-2-propene-1-ol:NAD+ oxidoreductase, EC 1.1.1.1
   NAD + cis-3-Chloro-2-propene-1-ol ⇌ NADH + H+ + cis-3-Chloroallyl aldehyde  (cytosol)
   Genes: 2042040_._3_._peg_._105 or 2042040_._3_._peg_._44 or 2042040_._3_._peg_._64

Flavone and flavonol biosynthesis
1. S-Adenosyl-L-methionine:5,7,4'-trihydroxyflavone 4'-O-methyltransferase, EC 2.1.1.75
   S-Adenosyl-L-methionine + Apigenin ⇌ S-Adenosyl-homocysteine + H+ + Acacetin  (cytosol)
   Genes: 2042040_._3_._peg_._118

rubber biosynthesis
1. Farnesyl diphosphate:Isopentenyl diphosphate farnesyl cistransferase, EC 2.5.1.-
   Isopentenyldiphosphate + Farnesyldiphosphate → PPi + H+ + trans,trans,cis-Geranylgeranyl diphosphate  (cytosol)
   Genes: 2042040_._3_._peg_._1668

beta-Alanine metabolism
1. beta-alanyl-CoA ammonia-lyase (acryloyl-CoA-forming), EC 4.3.1.6
   beta-Alanyl-CoA ⇌ NH3 + Acrylyl-CoA  (cytosol)
   Genes: 2042040_._3_._peg_._1629 or 2042040_._3_._peg_._1630
2. L-aspartate 1-carboxy-lyase (beta-alanine-forming), EC 4.1.1.11, 4.1.1.15
   L-Aspartate + H+ → CO2 + beta-Alanine  (cytosol)
   Genes: 2042040_._3_._peg_._944

Nitrogen metabolism
1. nitrite:NADP+ oxidoreductase, EC 1.7.1.2, 1.7.1.3
   H2O + NADP + Nitrite ⇌ NADPH + H+ + Nitrate  (cytosol)
   Genes: 2042040_._3_._peg_._872

Glyoxylate and dicarboxylate metabolism
1. glycine synthase, EC 1.4.4.2, 1.8.1.4, 2.1.2.10
   NAD + Glycine + Tetrahydrofolate ⇌ NADH + CO2 + NH3 + 5-10-Methylenetetrahydrofolate  (cytosol)
   Genes: 2042040_._3_._peg_._1269 or 2042040_._3_._peg_._551

sophoraflavanone G biosynthesis
1. dimethylallyl-diphosphate:leachianone-G 2''-dimethylallyltransferase, EC 2.5.1.71
   DMAPP + Leachianone G ⇌ PPi + H+ + Sophoraflavanone G  (cytosol)
   Genes: 2042040_._3_._peg_._482

heterolactic fermentation
1. rxn11040, EC 1.1.1.343, 1.1.1.44
   NAD + 6-Phospho-D-gluconate ⇌ NADH + CO2 + D-Ribulose5-phosphate  (cytosol)
   Genes: 2042040_._3_._peg_._31

ATP biosynthesis
1. F(1)-ATPase, EC 3.6.3.14, 7.1.2.2
   ADP [cytosol] + Phosphate [cytosol] + 4 H+ [extracellular] ⇌ H2O [cytosol] + ATP [cytosol] + 3 H+ [cytosol]
   Genes: 2042040_._3_._peg_._1998 and 2042040_._3_._peg_._1999 and 2042040_._3_._peg_._2000 and 2042040_._3_._peg_._2001

D-Alanine metabolism
1. alanine racemase, EC 5.1.1.1
   L-Alanine ⇌ D-Alanine  (cytosol)
   Genes: 2042040_._3_._peg_._849 or 2042040_._3_._peg_._1945
2. D-AlanineD-Alanine ligase (ADP-forming), EC 6.3.2.4
   ATP + 2 D-Alanine → ADP + Phosphate + H+ + Ala-Ala  (cytosol)

Lipopolysaccharide biosynthesis
1. CTP:3-deoxy-D-manno-octulosonate cytidylyltransferase, EC 2.7.7.38
   CTP + KDO → PPi + H+ + CMP-KDO  (cytosol)
   Genes: 2042040_._3_._peg_._1667

superpathway of methylglyoxal degradation
1. D-lactate dehydrogenase, EC 1.1.-.-, 1.1.2.4, 1.1.5.-
   D-Lactate + Ubiquinone-8 → Pyruvate + Ubiquinol-8  (cytosol)
   Genes: 2042040_._3_._peg_._1673 or 2042040_._3_._peg_._496 or 2042040_._3_._peg_._896

aerobic respiration I (cytochrome c)
1. dihydronicotinamide adenine dinucleotide-coenzyme Q reductase, EC 1.6.5.2, 1.6.5.3, 1.6.5.9
   NADH + H+ + Ubiquinone-8 → NAD + Ubiquinol-8  (cytosol)
   Genes: 2042040_._3_._peg_._2049

dibenzothiophene desulfurization
1. 2'-hydroxybiphenyl-2-sulfinate sulfohydrolase, EC 3.13.1.3
   H2O + 2'-Hydroxybiphenyl-2-sulfinate ⇌ Sulfite + 2-Biphenylol  (cytosol)
   Genes: 2042040_._3_._peg_._1008

lactose degradation II
1. 3-Ketolactose galactohydrolase, EC 3.2.1.23
   H2O + 3-Ketolactose ⇌ beta-D-Glucose + 3-Keto-beta-D-galactose  (cytosol)
   Genes: 2042040_._3_._peg_._305

Toluene degradation
1. (3S)-3-Hydroxyacyl-CoA:NAD+ oxidoreductase, EC 1.1.1.35
   NAD + (Hydroxymethylphenyl)succinyl-CoA ⇌ NADH + H+ + Benzoylsuccinyl-CoA  (cytosol)
   Genes: 2042040_._3_._peg_._1581

Carotenoid biosynthesis
1. violaxanthin-neoxanthin isomerase (epoxide-opening), EC 5.3.99.9
   Violaxanthin ⇌ Neoxanthin  (cytosol)
   Genes: 2042040_._3_._peg_._1932 or 2042040_._3_._peg_._554
2. violaxanthin-neoxanthin isomerase (epoxide-opening), EC 5.3.99.9
   9'-cis-Neoxanthin ⇌ 9-cis-Violaxanthin  (cytosol)
   Genes: 2042040_._3_._peg_._1932 or 2042040_._3_._peg_._554

Cyanoamino acid metabolism
1. (Z)-phenylacetaldehyde-oxime hydro-lyase, EC 4.99.1.7
   (Z)-Phenylacetaldehyde oxime ⇌ H2O + Benzyl cyanide  (cytosol)
   Genes: 2042040_._3_._peg_._849

Metabolism of xenobiotics by cytochrome P450
1. Trichloroethanol:NAD+ oxidoreductase, EC 1.1.1.1
   NADH + H+ + Chloral hydrate ⇌ H2O + NAD + Trichloroethanol  (cytosol)
   Genes: 2042040_._3_._peg_._105 or 2042040_._3_._peg_._44 or 2042040_._3_._peg_._64

Glycosphingolipid biosynthesis - ganglio series
1. CMP-N-acetylneuraminate:alpha-N-acetylneuraminyl-2,3-beta-D-galactoside alpha-2,8-N-acetylneuraminyltransferase, EC 2.4.99.8
   CMP-N-acetylneuraminate + GM3 ⇌ CMP + H+ + GD3  (cytosol)
   Genes: 2042040_._3_._peg_._1475
2. D-Galactosyl-N-acetyl-D-galactosaminyl-(N-acetylneuraminyl)-D- galactosyl-D-glucosylceramide galactohydrolase, EC 3.2.1.23
   H2O + GM1 ⇌ Galactose + GM2  (cytosol)
   Genes: 2042040_._3_._peg_._305

Zeatin biosynthesis
1. 2-Isopentenyl-diphosphate:ATP delta2-isopentenyltransferase, EC 2.5.1.-, 2.5.1.112
   ATP + DMAPP ⇌ PPi + H+ + Isopentenyl-ATP  (cytosol)
   Genes: 2042040_._3_._peg_._1812
2. 2-Isopentenyl-diphosphate:ADP delta2-isopentenyltransferase, EC 2.5.1.-, 2.5.1.112
   ADP + DMAPP ⇌ PPi + H+ + Isopentenyl-ADP  (cytosol)
   Genes: 2042040_._3_._peg_._1812

L-lysine biosynthesis V
1. rxn04658, EC 1.2.1.-
   NADPH + H+ + N2-Acetyl-L-aminoadipyl-delta-phosphate → NADP + Phosphate + N2-Acetyl-L-aminoadipate semialdehyde  (cytosol)
   Genes: 2042040_._3_._peg_._2030

Drug metabolism - other enzymes
1. 5-fluorouridine monophosphate:diphosphate phospho-alpha-D-ribosyl-transferase, EC 2.4.2.10
   PRPP + 5-FU ⇌ PPi + 5-Fluorouridine monophosphate  (cytosol)
   Genes: 2042040_._3_._peg_._549
2. 5'-deoxy-5-fluorocytidine aminohydrolase, EC 3.5.4.5
   H2O + H+ + 5'-Deoxy-5-fluorocytidine ⇌ NH3 + Doxifluridine  (cytosol)
   Genes: 2042040_._3_._peg_._1478

Styrene degradation
1. AMID5, EC 3.5.1.4
   H2O + Acrylamide → NH3 + Acrylate  (cytosol)
   Genes: 2042040_._3_._peg_._2076

C5-Branched dibasic acid metabolism
1. methyloxaloacetate carboxy-lyase (2-oxobutanoate-forming), EC 4.1.1.3
   CO2 + 2-Oxobutyrate ⇌ H+ + Methyloxaloacetate  (cytosol)
   Genes: 2042040_._3_._peg_._1753

Tyrosine metabolism
1. 3,4-Dihydroxyphenylethyleneglycol:NAD+ oxidoreductase, EC 1.1.1.1
   NAD + 3,4-Dihydroxyphenylethyleneglycol ⇌ NADH + H+ + 3,4-Dihydroxymandelaldehyde  (cytosol)
   Genes: 2042040_._3_._peg_._105 or 2042040_._3_._peg_._44 or 2042040_._3_._peg_._64

sedoheptulose bisphosphate bypass
1. ATP:Sedoheptulose 7-phosphate 1-phosphotransferase, EC 2.7.1.11
   ATP + Sedoheptulose7-phosphate ⇌ ADP + H+ + Sedoheptulose 1,7-bisphosphate  (cytosol)
   Genes: 2042040_._3_._peg_._1357 or 2042040_._3_._peg_._1825

pentose phosphate pathway (oxidative branch) I
1. D-glucose-6-phosphate:NADP+ 1-oxidoreductase, EC 1.1.1.363, 1.1.1.49
   NADP + D-glucose-6-phosphate ⇌ NADPH + H+ + 6-phospho-D-glucono-1-5-lactone  (cytosol)
   Genes: 2042040_._3_._peg_._32

2'-deoxymugineic acid phytosiderophore biosynthesis
1. S-adenosyl-L-methionine:S-adenosyl-L-methionine 3-amino-3-carboxypropyltransferase, EC 2.5.1.43
   3 S-Adenosyl-L-methionine ⇌ 4 H+ + 3 5-Methylthioadenosine + Nicotianamine  (cytosol)
   Genes: 2042040_._3_._peg_._282

superpathway of pentose and pentitol degradation
1. D-Arabinonate hydro-lyase, EC 4.2.1.5
   D-Arabinonate ⇌ H2O + 2-Dehydro-3-deoxy-D-xylonate  (cytosol)
   Genes: 2042040_._3_._peg_._1511

Valine, leucine and isoleucine biosynthesis
1. L-Isoleucine:NAD+ oxidoreductase(deaminating), EC 1.4.1.9
   H2O + NAD + L-Isoleucine → NADH + NH3 + H+ + 3MOP  (cytosol)

poly(ribitol phosphate) wall teichoic acid biosynthesis I (B. subtilis)
1. UDP-N-acetyl-D-mannosamine:N-acetyl-beta-D-glucosaminyldiphosphoundecaprenol beta-1,4-N-acetylmannosaminyltransferase, EC 2.4.1.187
   UDP-N-acetyl-D-mannosamine + Undecaprenyl diphospho N-acetyl-glucosamine → UDP + N-Acetyl-beta-D-mannosaminyl-1,4-N-acetyl-D- glucosaminyldiphosphoundecaprenol  (cytosol)

enterobacterial common antigen biosynthesis
1. UDP-N-acetyl-D-glucosamine:undecaprenyl-phosphate N-acetyl-D-glucosamine phosphotransferase, EC 2.7.8.33
   UDP-N-acetylglucosamine + Undecaprenylphosphate → UMP + Undecaprenyl diphospho N-acetyl-glucosamine  (cytosol)

L-isoleucine degradation I
1. (S)-3-methyl-2-oxopentanoate:NAD+ 2-oxidoreductase (CoA-methylbutanoylating), EC 1.2.1.-, 1.2.1.25
   NAD + CoA + 3MOP → NADH + CO2 + 2-Methylbutyryl-CoA  (cytosol)